L-aspartate degradation III (anaerobic) in an organism or community that the file does not name
Subsystem of bin_216 (David-Lee86/min-com-choc), a genome-scale metabolic model of an organism or community that the file does not name. It holds 3 reactions and 5 genes.

1. L-Glutamate:ammonia ligase (ADP-forming) (GLUTAMINESYN-RXN)
   ammonium + L-glutamate + ATP => H+ + L-glutamine + ADP + phosphate  (cytosol)
   Genes: (bin_216_contig3_112910_114280_+) or (bin_216_contig1_4334_5677_-) or (bin_216_contig2_321661_322908_+)

2. aspartate:succinate antiport (TRANS-RXN-106A)
   succinate [cytosol] + L-aspartate [extracellular] <=> L-aspartate [cytosol] + succinate [extracellular]

3. L-Aspartate ammonia-lyase (ASPARTASE-RXN)
   L-aspartate <=> ammonium + fumarate  (cytosol)
   Genes: (bin_216_contig2_290524_290973_+) or (bin_216_contig2_289589_290302_+)

Genes: bin_216_contig2_290524_290973_+, bin_216_contig2_289589_290302_+, bin_216_contig3_112910_114280_+, bin_216_contig1_4334_5677_-, bin_216_contig2_321661_322908_+